One subsystem of KBase model GCF_000258405.1, a genome-scale metabolic model of Ignavibacterium album JCM 16511: 3 reactions and 2 genes.
The model file names no subsystems; reactions are grouped by the subsystem or pathway that their identifiers have in BiGG, VMH, KEGG or MetaCyc, so a group may be only a fragment of its pathway.

reaction | equation | compartment | EC | gene rule | PMID
3-Isopropylmalate hydro-lyase | 3-Isopropylmalate <=> H2O + 2-Isopropylmaleate | cytosol | 4.2.1.33 | IALB_RS05720 or IALB_RS05720 | -
2-Isopropylmalate hydro-lyase | 2-Isopropylmalate <=> H2O + 2-Isopropylmaleate | cytosol | 4.2.1.33 | IALB_RS05720 or IALB_RS05720 | -
3-Isopropylmalate:NAD+ oxidoreductase | NAD + 3-Isopropylmalate <=> NADH + H+ + 2-isopropyl-3-oxosuccinate | cytosol | 1.1.1.85 | IALB_RS05735 | -

Genes: IALB_RS05720, IALB_RS05735

Subsystem: Valine, leucine and isoleucine biosynthesis